2018038.0 (lanl/friendlyNets): Amino sugar and nucleotide sugar metabolism
Organism: Collinsella sp. TF06-26
12 reactions and 13 genes.
The model file names no subsystems; reactions are grouped by the subsystem or pathway that their identifiers have in BiGG, VMH, KEGG or MetaCyc, so a group may be only a fragment of its pathway.

1. N-Acetyl-D-glucosamine-6-phosphate amidohydrolase, EC 3.5.1.25
   N-Acetyl-D-glucosamine 6-phosphate + H2O <-> Acetate + D-Glucosamine phosphate  (cytosol)
   Genes: WP_022094606.1

2. D-glucosamine-6-phosphate aminohydrolase (ketol isomerizing), EC 3.5.99.6
   H2O + D-Glucosamine phosphate -> NH3 + D-fructose-6-phosphate  (cytosol)
   Genes: WP_055251013.1

3. D-Glucosamine 1-phosphate 1,6-phosphomutase, EC 5.4.2.10
   D-Glucosamine1-phosphate <-> D-Glucosamine phosphate  (cytosol)
   Genes: WP_089572722.1 or WP_089573173.1 or WP_089573097.1

4. N-Acetyl-D-glucosamine 6-phosphate 2-epimerase, EC 5.1.3.9
   N-Acetyl-D-glucosamine 6-phosphate <-> N-Acetylmannosamine 6-phosphate  (cytosol)
   Genes: WP_022094877.1

5. UDP-N-acetylmuramate:NADP+ oxidoreductase, EC 1.1.1.158, 1.3.1.98
   NADP + UDP-MurNAc <-> UDP-N-acetylglucosamine enolpyruvate + NADPH + H+  (cytosol)
   Genes: WP_089573626.1 or WP_006234257.1

6. Acetyl-CoA:D-glucosamine-1-phosphate N-acetyltransferase, EC 2.3.1.157
   D-Glucosamine1-phosphate + Acetyl-CoA -> N-Acetyl-D-glucosamine1-phosphate + CoA + H+  (cytosol)
   Genes: WP_089573681.1 and WP_089573681.1

7. UTP:N-acetyl-alpha-D-glucosamine-1-phosphate uridylyltransferase, EC 2.7.7.23
   UTP + N-Acetyl-D-glucosamine1-phosphate -> PPi + UDP-N-acetylglucosamine  (cytosol)
   Genes: WP_089573681.1 and WP_089573681.1

8. UDP-N-acetyl-D-glucosamine 2-epimerase, EC 3.2.1.183, 5.1.3.14
   H2O + UDP-N-acetylglucosamine -> N-Acetyl-D-mannosamine + UDP  (cytosol)
   Genes: WP_199408772.1 or WP_089573653.1

9. ATP:N-acyl-D-mannosamine 6-phosphotransferase, EC 2.7.1.60
   ATP + N-Acetyl-D-mannosamine -> N-Acetylmannosamine 6-phosphate + ADP + H+  (cytosol)
   Genes: WP_022094876.1

10. UDP-N-acetyl-D-glucosamine 2-epimerase, EC 5.1.3.14
   UDP-N-acetylglucosamine <-> UDP-N-acetyl-D-mannosamine  (cytosol)
   Genes: WP_199408772.1 or WP_089573653.1

11. Phosphoenolpyruvate:UDP-N-acetyl-D-glucosamine 1-carboxyvinyl-transferase, EC 2.5.1.7
   UDP-N-acetylglucosamine + Phosphoenolpyruvate -> Phosphate + UDP-N-acetylglucosamine enolpyruvate  (cytosol)
   Genes: WP_089573101.1

12. UDP-N-acetyl-D-glucosamine 4-epimerase, EC 5.1.3.2, 5.1.3.7
   UDP-N-acetylglucosamine -> UDP-N-acetyl-D-galactosamine  (cytosol)